225992.5 (emmamglass/ProbioticsAndWomensHealth): genome-scale metabolic model of Comamonas kerstersii
File 225992.5.sbml in the GitHub repository emmamglass/ProbioticsAndWomensHealth.

The model has 1303 reactions, 1387 metabolites and 1102 genes. Metabolites by compartment: cytosol 1339, extracellular 48.
The model file names no subsystems; reactions are grouped by the subsystem or pathway that their identifiers have in BiGG, VMH, KEGG or MetaCyc, so a group may be only a fragment of its pathway.

Subsystems (reactions, genes):
- Reactions with no subsystem: 105, 165
- Purine metabolism: 76, 123
- Pyrimidine metabolism: 63, 55
- Exchange and demand reactions: 49, 0
- Transport: 42, 0
- Fatty acid biosynthesis: 41, 27
- Arginine and proline metabolism: 33, 37
- Glycine, serine and threonine metabolism: 29, 33
- Porphyrin and chlorophyll metabolism: 28, 44
- Cysteine and methionine metabolism: 26, 32
- Glycerophospholipid metabolism: 23, 25
- Glycolysis / Gluconeogenesis: 23, 34
- Phenylalanine metabolism: 23, 38
- Alanine, aspartate and glutamate metabolism: 21, 27
- Ubiquinone and other terpenoid-quinone biosynthesis: 21, 22
- Phenylalanine, tyrosine and tryptophan biosynthesis: 21, 33
- Fatty acid elongation: 20, 18
- Metabolism of xenobiotics by cytochrome P450: 20, 9
- Valine, leucine and isoleucine biosynthesis: 18, 11
- Tyrosine metabolism: 17, 13
- Benzoate degradation: 17, 24
- Valine, leucine and isoleucine degradation: 17, 31
- Tryptophan metabolism: 17, 14
- Pyruvate metabolism: 16, 26
- Pentose phosphate pathway: 16, 19
- Lipopolysaccharide biosynthesis: 16, 19
- Nicotinate and nicotinamide metabolism: 15, 26
- Glyoxylate and dicarboxylate metabolism: 14, 34
- Histidine metabolism: 14, 18
- One carbon pool by folate: 14, 12
- Vitamin B6 metabolism: 13, 11
- Folate biosynthesis: 13, 12
- Pantothenate and CoA biosynthesis: 13, 14
- Citrate cycle (TCA cycle): 12, 19
- Lysine biosynthesis: 12, 23
- Aminobenzoate degradation: 12, 12
- Methane metabolism: 11, 14
- Chlorocyclohexane and chlorobenzene degradation: 11, 6
- Terpenoid backbone biosynthesis: 11, 10
- Glutathione metabolism: 10, 15
- Fructose and mannose metabolism: 10, 11
- Xylene degradation: 10, 5
- Fatty Acid Degradation: 10, 33
- Riboflavin metabolism: 10, 9
- Amino sugar and nucleotide sugar metabolism: 10, 10
- Thiamine metabolism: 9, 10
- Limonene and pinene degradation: 9, 10
- beta-Alanine metabolism: 9, 19
- Primary bile acid biosynthesis: 9, 5
- Selenocompound metabolism: 8, 29
- Sulfur metabolism: 8, 19
- Propanoate metabolism: 8, 12
- Chloroalkane and chloroalkene degradation: 8, 10
- Nitrogen metabolism: 8, 16
- Carotenoid biosynthesis: 7, 4
- Biotin metabolism: 7, 8
- Fluorobenzoate degradation: 7, 5
- Drug metabolism - cytochrome P450: 7, 10
- Starch and sucrose metabolism: 7, 7
- Streptomycin biosynthesis: 7, 10
- Glucosinolate biosynthesis: 7, 2
- Taurine and hypotaurine metabolism: 6, 7
- Naphthalene degradation: 6, 6
- Peptidoglycan biosynthesis: 6, 11
- Pentose and glucuronate interconversions: 6, 7
- Toluene degradation: 6, 6
- Cyanoamino acid metabolism: 5, 5
- Lysine degradation: 5, 4
- Drug metabolism - other enzymes: 5, 7
- Glycerolipid metabolism: 5, 8
- Butanoate metabolism: 4, 4
- Geraniol degradation: 4, 8
- D-Glutamine and D-glutamate metabolism: 4, 6
- Steroid biosynthesis: 4, 1
- Galactose metabolism: 3, 6
- Ether lipid metabolism: 3, 3
- Synthesis and degradation of ketone bodies: 3, 6
- Styrene degradation: 3, 5
- fatty acid beta-oxidation II (peroxisome): 3, 12
- Nitrotoluene degradation: 3, 2
- Inositol phosphate metabolism: 3, 2
- C5-Branched dibasic acid metabolism: 3, 6
- alpha-Linolenic acid metabolism: 3, 2
- Monoterpenoid biosynthesis: 3, 1
- Butirosin and neomycin biosynthesis: 2, 5
- Arachidonic acid metabolism: 2, 1
- D-Alanine metabolism: 2, 2
- Steroid degradation: 2, 3
- Caprolactam degradation: 2, 4
- Carbon fixation in photosynthetic organisms: 2, 3
- Aminoacyl-tRNA biosynthesis: 2, 4
- molybdenum cofactor biosynthesis: 2, 7
- Carbon fixation pathways in prokaryotes: 2, 2
- Biosynthesis of siderophore group nonribosomal peptides: 2, 2
- sulfide oxidation III (persulfide dioxygenase): 1, 2
- beta-alanine biosynthesis II: 1, 5
- superpathway of seleno-compound metabolism: 1, 3
- pyruvate fermentation to acetate and lactate I: 1, 4
- superpathway of cytosolic glycolysis (plants), pyruvate dehydrogenase and TCA cycle: 1, 4
- cyanate degradation: 1, 4
- N-Glycan biosynthesis: 1, 3
- unsaturated, even numbered fatty acid beta-oxidation: 1, 5
- base-degraded thiamine salvage: 1, 2
- Retinol metabolism: 1, 4
- ribose phosphorylation: 1, 1
- Biosynthesis of vancomycin group antibiotics: 1, 1
- citrate lyase activation: 1, 1
- Phosphonate and phosphinate metabolism: 1, 1
- superpathway of (Kdo)2-lipid A biosynthesis: 1, 1
- Dioxin degradation: 1, 1
- Polycyclic aromatic hydrocarbon degradation: 1, 1
- enterobacterial common antigen biosynthesis: 1, 2
- Lipoic acid metabolism: 1, 1
- Biosynthesis of unsaturated fatty acids: 1, 7
- Biosynthesis of ansamycins: 1, 2
- itaconate biosynthesis II: 1, 1
- Ethylbenzene degradation: 1, 2
- Phenylpropanoid biosynthesis: 1, 2
- Ascorbate and aldarate metabolism: 1, 1
- nylon-6 oligomer degradation: 1, 1
- acetyl-CoA fermentation to butanoate II: 1, 1
- Kdo transfer to lipid IVA III (Chlamydia): 1, 1
- Biosynthesis of type II polyketide backbone: 1, 1
- benzoyl-CoA degradation I (aerobic): 1, 1
- Sphingolipid metabolism: 1, 1
- Steroid hormone biosynthesis: 1, 1
- glycerol degradation V: 1, 1
- L-leucine degradation I: 1, 0
- L-lysine biosynthesis I: 1, 0
- iron reduction and absorption: 1, 0
- nitrate reduction I (denitrification): 1, 0
- assimilatory sulfate reduction II: 1, 0
- nitrite-dependent anaerobic methane oxidation: 1, 0

Biomass reaction Biomass Reaction: 0.4 Protein biosynthesis + 0.15 RNA transcription + 0.05 DNA replication + 0.05 Lipid + 0.2 Cofactor Pool + 20 H2O + 20 ATP => Biomass + 20 ADP + 20 Phosphate